One subsystem of EMBL GEMs Cloacibacillus evryensis DSM 19522, a genome-scale metabolic model of Cloacibacillus evryensis DSM 19522: 25 reactions and 16 genes.
The model file names no subsystems; reactions are grouped by the subsystem or pathway that their identifiers have in BiGG, VMH, KEGG or MetaCyc, so a group may be only a fragment of its pathway.

1. Cadmium (+2) transport in via permease (no H+)
   Cadmium [periplasm] → Cadmium [cytosol]
   Genes: CLOEV_RS12705 [WP_034444151_1]

2. Cobalt transport in via permease (no H+)
   Co2+ [periplasm] → Co2+ [cytosol]
   Genes: CLOEV_RS12705 [WP_034444151_1]

3. FMNH2-dependent monooxygenase (methanesulfonate), EC 1.14.14.5
   Reduced FMN + Methanesulfonate + O2 → Formaldehyde + FMN + H+ + H2O + Sulfite  (cytosol)

4. Iron (II) transport via ABC system (periplasm)
   ATP [cytosol] + H2O [cytosol] + Fe2+ [periplasm] → ADP [cytosol] + Fe2+ [cytosol] + H+ [cytosol] + Phosphate [cytosol]
   Genes: CLOEV_RS02655 [WP_034441774_1] or obgE [WP_034442764_1]

5. Iron (+2) transport in via permease (no H+)
   Fe2+ [periplasm] → Fe2+ [cytosol]
   Genes: CLOEV_RS12705 [WP_034444151_1]

6. Ferroxidase, EC 1.16.3.1
   4 Fe2+ + 4 H+ + O2 → 4 Fe3+ + 2 H2O  (periplasm)

7. Magnesium (Mg+2) ABC transporter (ubtake, periplasm), EC 3.6.3.2
   ATP [cytosol] + H2O [cytosol] + Magnesium [periplasm] → ADP [cytosol] + H+ [cytosol] + Magnesium [cytosol] + Phosphate [cytosol]
   Genes: mgtA [WP_008709601_1] or CLOEV_RS08110 [WP_008711854_1] or CLOEV_RS01835 [WP_051484817_1]

8. Manganese transport in via permease (no H+)
   Mn2+ [periplasm] → Mn2+ [cytosol]
   Genes: CLOEV_RS12705 [WP_034444151_1]

9. Manganese Mn2 transport via ABC system periplasm, EC 3.6.3.35
   ATP [cytosol] + H2O [cytosol] + Mn2+ [periplasm] → ADP [cytosol] + H+ [cytosol] + Mn2+ [cytosol] + Phosphate [cytosol]
   Genes: CLOEV_RS13220 [WP_034444295_1] and CLOEV_RS13225 [WP_034444297_1] and WP_034445990.1

10. Nitrious oxide transport (diffusion)
   Nitrous oxide [periplasm] ⇌ Nitrous oxide [cytosol]
   Genes: none (spontaneous)

11. Sodium proton antiporter (H:NA is 1.5) (periplasm)
   2 Sodium [cytosol] + 3 H+ [periplasm] → 3 H+ [cytosol] + 2 Sodium [periplasm]

12. Ammonia reversible transport (periplasm)
   Ammonium [periplasm] ⇌ Ammonium [cytosol]
   Genes: none (spontaneous)

13. O2 transport via diffusion (periplasm)
   O2 [periplasm] ⇌ O2 [cytosol]
   Genes: none (spontaneous)

14. Phosphate reversible transport via symport (periplasm)
   H+ [periplasm] + Phosphate [periplasm] ⇌ H+ [cytosol] + Phosphate [cytosol]
   Genes: CLOEV_RS06990 [WP_034445526_1]

15. Salmochelin S4 Fe III transport via ABC system periplasm
   ATP [cytosol] + H2O [cytosol] + Salmochelin-S4-Fe-III [periplasm] → ADP [cytosol] + H+ [cytosol] + Phosphate [cytosol] + Salmochelin-S4-Fe-III [cytosol]

16. Salmochelin S4 Fe III reduction Fe III unloading
   Reduced FMN + 2 Salmochelin-S4-Fe-III → 2 Fe2+ + FMN + 2 H+ + 2 Salmochelin-S4  (cytosol)

17. Salmochelin S4 transport secretion periplasm
   H+ [periplasm] + Salmochelin-S4 [periplasm] → H+ [cytosol] + Salmochelin-S4 [extracellular space]

18. Sulfate transport in via proton symport (periplasm to cytoplasm)
   H+ [periplasm] + Sulfate [periplasm] → H+ [cytosol] + Sulfate [cytosol]
   Genes: WP_051485048.1

19. Copper (Cu+2) ABC transporter (periplasm), EC 3.6.3.4
   ATP [cytosol] + Cu2+ [cytosol] + H2O [cytosol] → ADP [cytosol] + H+ [cytosol] + Phosphate [cytosol] + Cu2+ [periplasm]
   Genes: CLOEV_RS15410 [WP_034444879_1]

20. Copper transport in via permease (no H+)
   Cu2+ [periplasm] → Cu2+ [cytosol]
   Genes: CLOEV_RS12705 [WP_034444151_1]

21. Nickle (Ni+2) transport out via proton antiport (periplasm)
   Nickel [cytosol] + H+ [periplasm] → H+ [cytosol] + Nickel [periplasm]

22. Nickel transport via ABC system (uptake, periplasm), EC 3.6.3.24
   ATP [cytosol] + H2O [cytosol] + Nickel [periplasm] → ADP [cytosol] + H+ [cytosol] + Nickel [cytosol] + Phosphate [cytosol]
   Genes: mgtA [WP_008709601_1] or (cbiQ [WP_008708992_1] and CLOEV_RS01610 [WP_034441498_1] and CLOEV_RS01620 [WP_034441500_1])

23. Zinc (Zn+2) ABC transporter, efflux (periplasm), EC 3.6.3.5
   ATP [cytosol] + H2O [cytosol] + Zinc [cytosol] → ADP [cytosol] + H+ [cytosol] + Phosphate [cytosol] + Zinc [periplasm]
   Genes: CLOEV_RS01755 [WP_034441546_1]

24. Zinc transport in via permease (no H+)
   Zinc [periplasm] → Zinc [cytosol]
   Genes: CLOEV_RS12705 [WP_034444151_1]

25. Zinc (Zn+2) transport via ABC system (periplasm), EC 3.6.3.5
   ATP [cytosol] + H2O [cytosol] + Zinc [periplasm] → ADP [cytosol] + H+ [cytosol] + Phosphate [cytosol] + Zinc [cytosol]
   Genes: CLOEV_RS13220 [WP_034444295_1] and CLOEV_RS13225 [WP_034444297_1] and WP_034445990.1

Subsystem: Inorganic Ion Transport and Metabolism